ubiquinol-8 biosynthesis (eukaryotic) in Ethanoligenens harbinense
Subsystem of 253239.0 (lanl/friendlyNets), a genome-scale metabolic model of Ethanoligenens harbinense. It holds 3 reactions.
The model file names no subsystems; reactions are grouped by the subsystem or pathway that their identifiers have in BiGG, VMH, KEGG or MetaCyc, so a group may be only a fragment of its pathway.

1. RXN-9277 (rxn25474_c0), EC 1.14.13.-
   NADPH + O2 + H+ + 3-Octaprenyl-4-hydroxybenzoate -> 3,4-dihydroxy-5-all-trans-octaprenylbenzoate + H2O + NADP  (cytosol)

2. 3-octaprenyl-4,5-dihydroxybenzoate methyltransferase (rxn22114_c0), EC 2.1.1.114
   S-Adenosyl-L-methionine + 3,4-dihydroxy-5-all-trans-octaprenylbenzoate -> S-Adenosyl-homocysteine + H+ + 3-(3,7,11,15,19,23-octamethyltetracosa-2,6,10,14,18,22-hexaenyl) -4-hydroxy-5-methoxy-benzoic acid  (cytosol)

3. RXN-9283 (rxn25479_c0), EC 4.1.1.-
   3-(3,7,11,15,19,23-octamethyltetracosa-2,6,10,14,18,22-hexaenyl) -4-hydroxy-5-methoxy-benzoic acid + H+ -> CO2 + 2-Octaprenyl-6-methoxyphenol  (cytosol)